One subsystem of Path2Models BMID000000141226, a genome-scale metabolic model of Desulfovibrio aespoeensis (strain ATCC 700646 / DSM 10631 / Aspo-2): 18 reactions and 33 genes.
The model assigns no subsystems; reactions are grouped by the KEGG pathway of their KEGG reaction, so a group may be only a fragment of its pathway. Arrows are two-way because the pipeline did not curate directions.

reaction | equation | compartment | EC | gene rule | PMID
L-Glutamate:ammonia ligase (ADP-forming) | H(+) + L-glutamine zwitterion + ADP + phosphate ⇌ NH4(+) + ATP + L-glutamate | intracellular | 6.3.1.2 | Daes_1136 or Daes_2680 or Daes_3284 or MetaCyc_GH9Z_2734_MONOMER or MetaCyc_GH9Z_3346_MONOMER | -
L-Glutamate:NADP+ oxidoreductase (transaminating) | H(+) + 2-oxoglutarate + L-glutamine zwitterion + NADPH ⇌ NADP(+) + 2 L-glutamate | intracellular | 1.4.1.13 | Daes_1954 or Daes_0687 or Daes_1242 or Daes_3100 or Daes_0700 or Daes_0716 or Daes_3309 or MetaCyc_GH9Z_1551_MONOMER | -
L-glutamate:NAD+ oxidoreductase (transaminating) | H(+) + NADH(2-) + 2-oxoglutarate + L-glutamine zwitterion ⇌ NAD(+) + 2 L-glutamate | intracellular | 1.4.1.14 | Daes_1954 or Daes_0687 or Daes_1242 or Daes_3100 or Daes_0700 or Daes_0716 or Daes_3309 | -
L-glutamate:NAD+ oxidoreductase (deaminating) | H2O + NAD(+) + L-glutamate ⇌ H(+) + NADH(2-) + NH4(+) + 2-oxoglutarate | intracellular | 1.4.1.2, 1.4.1.3, 1.4.1.4 | Daes_1242 or Daes_0687 or Daes_1954 or Daes_3100 | -
L-Glutamate:NADP+ oxidoreductase (deaminating) | H2O + NADP(+) + L-glutamate ⇌ H(+) + NH4(+) + 2-oxoglutarate + NADPH | intracellular | 1.4.1.13, 1.4.1.2, 1.4.1.3, 1.4.1.4 | Daes_0687 or Daes_1242 or Daes_1954 or Daes_3100 or MetaCyc_GH9Z_1551_MONOMER | -
L-glutamate:ferredoxin oxidoreductase (transaminating) | 2 H(+) + 2 reduced ferredoxin + 2-oxoglutarate + L-glutamine zwitterion ⇌ 2 oxidized ferredoxin + 2 L-glutamate | intracellular | 1.4.7.1 | MetaCyc_GH9Z_1998_MONOMER or MetaCyc_GH9Z_2984_MONOMER | -
reduced ferredoxin:dinitrogen oxidoreductase (ATP-hydrolysing) | 8 H(+) + 8 reduced ferredoxin + 16 H2O + 16 ATP + dinitrogen ⇌ 2 NH4(+) + 8 oxidized ferredoxin + 16 ADP + 16 phosphate + H2 | intracellular | 1.18.6.1 | Daes_1021 or Daes_1024 or Daes_1025 or MetaCyc_GH9Z_1037_MONOMER or MetaCyc_GH9Z_1041_MONOMER or MetaCyc_GH9Z_1045_MONOMER | -
Ammonia:ferredoxin oxidoreductase | 7 H(+) + nitrite + 6 reduced ferredoxin ⇌ NH4(+) + 6 oxidized ferredoxin + 2 H2O | intracellular | 1.7.7.1 | Daes_3256 or Daes_3257 | -
nitrite:ferredoxin oxidoreductase | nitrite + 2 oxidized ferredoxin + H2O ⇌ 2 reduced ferredoxin + nitrate | intracellular | 1.7.7.2 | MetaCyc_GH9Z_374_MONOMER or MetaCyc_GH9Z_2697_MONOMER | -
nitrite:NAD+ oxidoreductase | H(+) + NADH(2-) + nitrate ⇌ nitrite + H2O + NAD(+) | intracellular | 1.17.3.2, 1.7.1.1, 1.7.1.2 | MetaCyc_GH9Z_374_MONOMER or MetaCyc_GH9Z_2697_MONOMER | -
NIRBD-RXN.c | 5 H(+) + 3 NADH(2-) + nitrite ⇌ NH4(+) + 2 H2O + 3 NAD(+) | intracellular | 1.6.6.-, 1.7.1.4 | Daes_3256 or Daes_3257 | -
ammonia:ferricytochrome-c oxidoreductase | 6 H(+) + nitrite + 6 ferrocytochrome c ⇌ NH4(+) + 2 H2O + 6 ferricytochrome c | intracellular | 1.7.2.2 | Daes_3256 or Daes_3257 | -
Reduced flavodoxin:dinitrogen oxidoreductase (ATP-hydrolysing) | H2O + ATP + 6 a reduced flavodoxin + dinitrogen ⇌ 2 NH4(+) + 6 an oxidized flavodoxin + ADP + phosphate | intracellular | 1.19.6.1 | Daes_1021 or Daes_1024 or Daes_1025 | -
Nitrite reductase (NAD(P)H) | 5 H(+) + nitrite + 3 NADPH ⇌ NH4(+) + 2 H2O + 3 NADP(+) | intracellular | 1.7.1.4 | Daes_3256 or Daes_3257 or MetaCyc_GH9Z_1754_MONOMER | -
nitrite:NADP+ oxidoreductase | H(+) + nitrate + NADPH ⇌ nitrite + H2O + NADP(+) | intracellular | 1.7.1.1, 1.7.1.2, 1.7.1.3 | MetaCyc_GH9Z_374_MONOMER or MetaCyc_GH9Z_2697_MONOMER | -
nitrite:acceptor oxidoreductase | nitrite + H2O + an oxidized electron acceptor ⇌ nitrate + AH2 | intracellular | 1.7.99.4 | MetaCyc_GH9Z_374_MONOMER or MetaCyc_GH9Z_2697_MONOMER or MetaCyc_GH9Z_161_MONOMER or MetaCyc_GH9Z_237_MONOMER or MetaCyc_GH9Z_1203_MONOMER | -
Carbon-dioxide:ammonia ligase (ADP-forming,carbamate-phosphorylating) | 3 H(+) + carbamoyl phosphate(2-) + 2 ADP + phosphate ⇌ CO(2) + NH4(+) + H2O + 2 ATP | intracellular | 6.3.4.16 | MetaCyc_GH9Z_1223_MONOMER or MetaCyc_GH9Z_2332_MONOMER | -
carbonate hydro-lyase (carbon-dioxide-forming) | H(+) + bicarbonate ⇌ CO(2) + H2O | intracellular | 1.6.5.4, 4.2.1.1 | Daes_1555 or MetaCyc_GH9Z_1582_MONOMER | -

Subsystem: Nitrogen metabolism